Cysteine and methionine metabolism in Marinobacter hydrocarbonoclasticus ATCC 49840
Subsystem of Path2Models BMID000000142542, a genome-scale metabolic model of Marinobacter hydrocarbonoclasticus ATCC 49840. It holds 34 reactions and 26 genes.
The model assigns no subsystems; reactions are grouped by the KEGG pathway of their KEGG reaction, so a group may be only a fragment of its pathway. Arrows are two-way because the pipeline did not curate directions.

reaction | equation | compartment | EC | gene rule | PMID
ATP:L-aspartate 4-phosphotransferase | ATP + L-aspartate(1-) <=> 4-phosphonato-L-aspartic acid(2-) + ADP | intracellular | 2.7.2.4 | MARHY_RS00710 [MARHY0146] or MARHY_RS11030 [MARHY2320] | -
L-Aspartate-4-semialdehyde:NADP+ oxidoreductase (phosphorylating) | H(+) + 4-phosphonato-L-aspartic acid(2-) + NADPH <=> L-aspartate 4-semialdehyde + NADP(+) + phosphate | intracellular | 1.2.1.11 | asd [MARHY1723] | -
L-Homoserine:NAD+ oxidoreductase | H(+) + NADH(2-) + L-aspartate 4-semialdehyde <=> L-homoserine zwitterion + NAD(+) | intracellular | 1.1.1.3 | MARHY_RS04530 [MARHY0943] | -
L-homoserine:NADP+ oxidoreductase | H(+) + L-aspartate 4-semialdehyde + NADPH <=> L-homoserine zwitterion + NADP(+) | intracellular | 1.1.1.3 | MARHY_RS04530 [MARHY0943] | -
Acetyl-CoA:L-homoserine O-acetyltransferase | CoA + O-acetyl-L-homoserine zwitterion <=> acetyl-CoA(4-) + L-homoserine zwitterion | intracellular | 2.3.1.31 | metX [MARHY0447] | -
acetyl-CoA:L-serine O-acetyltransferase | CoA + O-acetyl-L-serine zwitterion <=> acetyl-CoA(4-) + L-serine | intracellular | 2.3.1.30 | cysE [MARHY2161] | -
S-methyl-5-thio-D-ribulose-1-phosphate hydro-lyase | H2O + 5-(methylsulfanyl)-2,3-dioxopentyl phosphate(2-) <=> S-methyl-5-thio-D-ribulose 1-phosphate(2-) | intracellular | 4.2.1.109 | MARHY_RS11325 [MARHY2381] | -
5-Methylthio-5-deoxy-D-ribose-1-phosphate ketol-isomerase | S-methyl-5-thio-alpha-D-ribose 1-phosphate(2-) <=> S-methyl-5-thio-D-ribulose 1-phosphate(2-) | intracellular | 5.3.1.23 | mtnA [MARHY2414] | -
S-methyl-5'-thioadenosine:phosphate S-methyl-5-thio-alpha-D-ribosyl-transferase | adenine + S-methyl-5-thio-alpha-D-ribose 1-phosphate(2-) <=> 5'-S-methyl-5'-thioadenosine + phosphate | intracellular | 2.4.2.28 | MARHY_RS06540 [MARHY1370] | -
S-adenosylmethioninamine:putrescine 3-aminopropyltransferase | H(+) + spermidine(3+) + 5'-S-methyl-5'-thioadenosine <=> putrescine + S-adenosylmethioninaminium | intracellular | 2.5.1.16 | speE [MARHY0434] | -
S-adenosyl-L-methionine carboxy-lyase [(5-deoxy-5-adenosyl)(3-aminopropyl)methylsulfonium-forming] | H(+) + S-adenosyl-L-methionine <=> CO(2) + S-adenosylmethioninaminium | intracellular | 4.1.1.50 | speD [MARHY3452] | -
S-adenosylmethioninamine:spermidine 3-aminopropyltransferase | H(+) + 5'-S-methyl-5'-thioadenosine + spermine(4+) <=> spermidine(3+) + S-adenosylmethioninaminium | intracellular | 2.5.1.16, 2.5.1.22 | speE [MARHY0434] | -
L-cystathionine L-homocysteine-lyase (deaminating; pyruvate-forming) | H2O + L-cystathionine dizwitterion <=> homocysteine zwitterion + NH4(+) + pyruvate | intracellular | 4.4.1.8 | MARHY_RS17785 [MARHY3737] | -
O4-succinyl-L-homoserine:hydrogen sulfide S-(3-amino-3-carboxypropyl)transferase | O-succinyl-L-homoserinate(1-) + hydrogen sulfide <=> homocysteine zwitterion + succinate(2-) | intracellular | 2.5.1.-, 2.5.1.48, 4.2.99.9 | MARHY_RS08330 [MARHY1735] | -
5-Methyltetrahydrofolate:L-homocysteine S-methyltransferase | L-methionine zwitterion + (6S)-5,6,7,8-tetrahydrofolate <=> homocysteine zwitterion + 5-methyltetrahydrofolate(2-) | intracellular | 2.1.1.13, 2.1.1.14 | metH [MARHY1762] or metE [MARHY0679] | -
5-Methyltetrahydropteroyltri-L-glutamate:L-homocysteine S-methyltransferase | homocysteine zwitterion + 5-methyltetrahydropteroyltri-L-glutamate(4-) <=> tetrahydropteroyltri-L-glutamate(4-) + L-methionine zwitterion | intracellular | 2.1.1.14 | metE [MARHY0679] or metH [MARHY1762] | -
ATP:L-methionine S-adenosyltransferase | H2O + ATP + L-methionine zwitterion <=> diphosphate(3-) + S-adenosyl-L-methionine + phosphate | intracellular | 2.5.1.6 | metK [MARHY2981] | -
S-Adenosyl-L-methionine:DNA (cytosine-5-)-methyltransferase | H(+) + a DNA 5-methylcytosine + S-adenosyl-L-homocysteine <=> DNA-Cytosines + S-adenosyl-L-methionine | intracellular | 2.1.1.37 | MARHY_RS02335 [MARHY0483] or MARHY_RS17655 [MARHY3709] | -
S-Adenosyl-L-methionine:L-homocysteine S-methyltransferase | H(+) + S-adenosyl-L-homocysteine + L-methionine zwitterion <=> homocysteine zwitterion + S-adenosyl-L-methionine | intracellular | 2.1.1.-, 2.1.1.10 | metE [MARHY0679] or metH [MARHY1762] | -
S-Adenosyl-L-homocysteine hydrolase | S-adenosyl-L-homocysteine + H2O <=> homocysteine zwitterion + adenosine | intracellular | 3.3.1.1 | ahcY [MARHY2982] | -
O-acetyl-L-homoserine:hydrogen sulfide S-(3-amino-3-carboxypropyl)transferase | O-acetyl-L-homoserine zwitterion + hydrogen sulfide <=> homocysteine zwitterion + acetate | intracellular | 2.5.1.49, 4.2.99.10, 4.2.99.8 | MARHY_RS04160 [MARHY0869] | -
O3-acetyl-L-serine:hydrogen-sulfide 2-amino-2-carboxyethyltransferase | acetate + L-cysteine zwitterion <=> O-acetyl-L-serine zwitterion + hydrogen sulfide | intracellular | 2.5.1.47, 2.5.1.49, 2.5.1.65, 4.2.99.8 | cysM [MARHY0987] or cysK [MARHY3599] | -
O3-Acetyl-L-serine acetate-lyase (adding hydrogen sulfide) | H(+) + S-sulfo-L-cysteine + acetate <=> trioxidosulfanidosulfate(1-) + O-acetyl-L-serine zwitterion | intracellular | 2.5.1.47, 2.5.1.48 | cysM [MARHY0987] | -
O-acetyl-L-homoserine acetate-lyase (L-homocysteine forming) | H(+) + thioredoxin + trioxidosulfanidosulfate(1-) + O-acetyl-L-homoserine zwitterion <=> homocysteine zwitterion + thioredoxin disulfide + acetate + HSO(3)(-) | intracellular | 2.5.1.49 | MARHY_RS04160 [MARHY0869] | -
Trimethylaminoacetate:L-homosysteine S-methyltransferase | homocysteine zwitterion + betaine <=> N,N-dimethylglycine zwitterion + L-methionine zwitterion | intracellular | 2.1.1.5 | metE [MARHY0679] or metH [MARHY1762] | -
L-Cysteine hydrogen-sulfide-lyase (deaminating; pyruvate-forming) | H2O + L-cysteine zwitterion <=> H(+) + NH4(+) + pyruvate + hydrogen sulfide | intracellular | 4.1.99.1, 4.4.1.1, 4.4.1.8 | MARHY_RS17785 [MARHY3737] | -
L-Cystine L-Cysteine-lyase (deaminating) | H2O + L-cystine zwitterion <=> NH4(+) + pyruvate + 3-disulfanyl-L-alanine zwitterion | intracellular | 4.4.1.1, 4.4.1.8 | MARHY_RS17785 [MARHY3737] | -
2-hydroxy-5-(methylthio)-3-oxopent-1-enyl phosphate phosphohydrolase | H2O + 5-(methylsulfanyl)-2,3-dioxopentyl phosphate(2-) <=> H(+) + 1,2-dihydroxy-3-keto-5-methylthiopentene + phosphate | intracellular | 3.1.3.77, 3.1.3.87 | mtnC [MARHY2379] | -
1,2-dihydroxy-5-(methylthio)pent-1-en-3-one:oxygen oxidoreductase (formate-forming) | H(+) + 4-methylthio-2-oxobutanoate + formate <=> dioxygen + 1,2-dihydroxy-3-keto-5-methylthiopentene | intracellular | 1.13.11.54 | MARHY_RS11320 [MARHY2380] | -
1,2-dihydroxy-5-(methylthio)pent-1-en-3-one:oxygen oxidoreductase (formate- and CO-forming) | H(+) + dioxygen + 1,2-dihydroxy-3-keto-5-methylthiopentene <=> H(+) + 3-(methylthio)propionate + carbon monoxide(1+) + formate | intracellular | 1.13.11.53 | MARHY_RS11320 [MARHY2380] | -
L-cysteate:2-oxoglutarate aminotransferase | 2-oxoglutarate + L-cysteate(1-) <=> 3-sulfonatopyruvate(2-) + L-glutamate | intracellular | 2.6.1.1 | MARHY_RS10675 [MARHY2247] or MARHY_RS16190 [MARHY3398] | -
3-sulfino-L-alanine:2-oxoglutarate aminotransferase | 2-oxoglutarate + 3-sulfino-L-alanine <=> 3-sulfinyl-pyruvate + L-glutamate | intracellular | 2.6.1.-, 2.6.1.1 | MARHY_RS10675 [MARHY2247] or MARHY_RS16190 [MARHY3398] | -
L-Cysteine:2-oxoglutarate aminotransferase | 2-oxoglutarate + L-cysteine zwitterion <=> 3-mercaptopyruvate + L-glutamate | intracellular | 2.6.1.1, 2.6.1.3 | MARHY_RS10675 [MARHY2247] or MARHY_RS16190 [MARHY3398] | -
L-cysteine:2-oxoglutarate aminotransferase | 2-oxoglutarate + L-cysteine zwitterion <=> 3-mercaptopyruvate + glutamate(1-) | intracellular | 2.6.1.1 | MARHY_RS10675 [MARHY2247] or MARHY_RS16190 [MARHY3398] | -

Genes: MARHY_RS00710, MARHY_RS11030, asd, MARHY_RS04530, MARHY_RS08330, MARHY_RS11320, MARHY_RS11325, mtnA, MARHY_RS06540, speE, speD, metH, metE, MARHY_RS17785, metK, ahcY, MARHY_RS02335, MARHY_RS17655, mtnC, cysM, cysK, cysE, MARHY_RS10675, MARHY_RS16190, metX, MARHY_RS04160